One subsystem of iCN718 strain model 470.2928, a genome-scale metabolic model of Acinetobacter baumannii strain 470.2928: 3 reactions.

- ATP C10H12N5O13P3 [cytosol] + Glycine [extracellular space] + H2O [cytosol] -> ADP C10H12N5O10P2 [cytosol] + Glycine [cytosol] + H+ [cytosol] + Phosphate [cytosol]. Glycine transport via ABC system, no gene assigned.
- Glycine [extracellular space] + H+ [extracellular space] -> Glycine [cytosol] + H+ [cytosol]. Glycine reversible transport via proton symport, no gene assigned.
- Glycine [extracellular space] + Sodium [extracellular space] -> Glycine [cytosol] + Sodium [cytosol]. Glycine transport via sodium symport, no gene assigned.

Subsystem: GLY transport